filtered-Reactions.tbl (DriesClose/Validation-PaRMMoSaHN): erythro-tetrahydrobiopterin biosynthesis I
Organism: an organism or community that the file does not name
5 reactions and 1 gene.

- H2O + GTP -> 2 H+ + Formate + 7,8-Dihydroneopterin 3'-triphosphate in the cytosol. GTP 7,8-8,9-dihydrolase (EC 3.5.4.16), encoded by BCPNCO_18535.
- H2O + Formamidopyrimidine nucleoside triphosphate <-> H+ + Formate + 2,5-Diaminopyrimidine nucleoside triphosphate in the cytosol. formamidopyrimidine nucleoside triphosphate amidohydrolase (EC 3.5.4.16), encoded by BCPNCO_18535.
- 2,5-Diaminopyrimidine nucleoside triphosphate <-> 2,5-Diamino-6-(5'-triphosphoryl-3',4'-trihydroxy-2'-oxopentyl)- amino-4-oxopyrimidine in the cytosol. 2,5-Diaminopyrimidine nucleoside triphosphate mutase (EC 3.5.4.16), encoded by BCPNCO_18535.
- 2,5-Diamino-6-(5'-triphosphoryl-3',4'-trihydroxy-2'-oxopentyl)- amino-4-oxopyrimidine -> H2O + 7,8-Dihydroneopterin 3'-triphosphate in the cytosol. 2-Amino-4-hydroxy-6-(erythro-1,2,3-trihydroxypropyl) dihydropteridine triphosphate hydrolase (EC 3.5.4.16), encoded by BCPNCO_18535.
- H2O + GTP -> H+ + Formamidopyrimidine nucleoside triphosphate in the cytosol. GTP 8,9-hydrolase (EC 3.5.4.16), encoded by BCPNCO_18535.